# Cardiolipin Biosynthesis CL(20:4(5Z,8Z,11Z,14Z)/20:2(11Z,14Z)/18:2(9Z,12Z)/20:4(5Z,8Z,11Z,14Z)) (SMP0247055)

Organism: Homo sapiens
Category: Metabolite Pathway / Metabolic

## Reactions among these elements
1. Dihydroxyacetone phosphate + NADH => Glycerol 3-phosphate + NAD; catalysed by Glycerol-3-phosphate dehydrogenase [NAD(+)], cytoplasmic (GPD1)
2. Arachidonyl-CoA + Glycerol 3-phosphate => Coenzyme A + LysoPA(20:4(5Z,8Z,11Z,14Z)/0:0); catalysed by Glycerol-3-phosphate acyltransferase (GPAM)
3. LysoPA(20:4(5Z,8Z,11Z,14Z)/0:0) + Eicosadienoyl-CoA => PA(20:4(5Z,8Z,11Z,14Z)/20:2(11Z,14Z)) + Coenzyme A; catalysed by 1-Acyl-sn-glycerol-3-phosphate acyltransferase epsilon (AGPAT5)
4. Cytidine triphosphate + PA(20:4(5Z,8Z,11Z,14Z)/20:2(11Z,14Z)) => Pyrophosphate + CDP-DG(20:4(5Z,8Z,11Z,14Z)/20:2(11Z,14Z)); catalysed by Phosphatidate cytidylyltransferase 2 (CDS2)
5. CDP-DG(20:4(5Z,8Z,11Z,14Z)/20:2(11Z,14Z)) + Glycerol 3-phosphate => PGP(20:4(5Z,8Z,11Z,14Z)/20:2(11Z,14Z)) + Cytidine monophosphate; catalysed by CDP-diacylglycerol--glycerol-3-phosphate 3-phosphatidyltransferase, mitochondrial (PGS1)

## Proteins
Glycerol-3-phosphate dehydrogenase [NAD(+)], cytoplasmic (GPD1, P21695); 1-Acyl-sn-glycerol-3-phosphate acyltransferase epsilon (AGPAT5, Q9NUQ2); Phosphatidate cytidylyltransferase 2 (CDS2, O95674); CDP-diacylglycerol--glycerol-3-phosphate 3-phosphatidyltransferase, mitochondrial (PGS1, Q32NB8); Phosphatidylglycerophosphatase and protein-tyrosine phosphatase 1 (PTPMT1, Q8WUK0); Cardiolipin synthase (CRLS1, Q9UJA2); Glycerol-3-phosphate acyltransferase

## Genes in the diagram
GPAM

## Metabolites
Arachidonyl-CoA; CDP-DG(18:2(9Z,12Z)/20:4(5Z,8Z,11Z,14Z)); CDP-DG(20:4(5Z,8Z,11Z,14Z)/20:2(11Z,14Z)); Coenzyme A; Cytidine monophosphate; Cytidine triphosphate; Dihydroxyacetone phosphate; Eicosadienoyl-CoA; Glycerol 3-phosphate; Hydrogen Ion; LysoPA(20:4(5Z,8Z,11Z,14Z)/0:0); NAD; NADH; PA(20:4(5Z,8Z,11Z,14Z)/20:2(11Z,14Z)); PG(16:0/16:0); PGP(20:4(5Z,8Z,11Z,14Z)/20:2(11Z,14Z)); Phosphate; Pyrophosphate; Water

## Description
Cardiolipin (CL) is an important component of the inner mitochondrial membrane where it constitutes about 20% of the total lipid composition. It is essential for the optimal function of numerous enzymes that are involved in mitochondrial energy metabolism (Wikipedia). Cardiolipin biosynthesis occurs mainly in the mitochondria, but there also exists an alternative synthesis route for CDP-diacylglycerol that takes place in the endoplasmic reticulum. This second route may supplement this pathway. All membrane-localized enzymes are coloured dark green in the image. First, dihydroxyacetone phosphate (or glycerone phosphate) from glycolysis is used by the cytosolic enzyme glycerol-3-phosphate dehydrogenase [NAD(+)] to synthesize sn-glycerol 3-phosphate. Second, the mitochondrial outer membrane enzyme glycerol-3-phosphate acyltransferase esterifies an acyl-group to the sn-1 position of sn-glycerol 3-phosphate to form 1-acyl-sn-glycerol 3-phosphate (lysophosphatidic acid or LPA). Third, the enzyme 1-acyl-sn-glycerol-3-phosphate acyltransferase converts LPA into phosphatidic acid (PA or 1,2-diacyl-sn-glycerol 3-phosphate) by esterifying an acyl-group to the sn-2 position of the glycerol backbone. PA is then transferred to the inner mitochondrial membrane to continue cardiolipin synthesis. Fourth, magnesium-dependent phosphatidate cytidylyltransferase catalyzes the conversion of PA into CDP-diacylglycerol. Fifth, CDP-diacylglycerol--glycerol-3-phosphate 3-phosphatidyltransferase synthesizes phosphatidylglycerophosphate (PGP). Sixth, phosphatidylglycerophosphatase and protein-tyrosine phosphatase dephosphorylates PGP to form phosphatidylglycerol (PG). Last, cardiolipin synthase catalyzes the synthesis of cardiolipin by transferring a phosphatidyl group from a second CDP-diacylglycerol to PG. It requires a divalent metal cation cofactor.

## References
PMID 16678169, PMID 21173190, PMID 22409430, PMID 16460752, PMID 24549054, PMID 7772607, PMID 14702039, PMID 17974005